One subsystem of Gut microbiome atlas model msp_1101, a genome-scale metabolic model of [Firmicutes] bacterium CAG:631 (metagenomic species pangenome msp_1101): 11 reactions.
The model file names no subsystems; reactions are grouped by the subsystem or pathway that their identifiers have in BiGG, VMH, KEGG or MetaCyc, so a group may be only a fragment of its pathway.

- H2O + Glycerophosphocholine -> Glycerol-3-phosphate + Choline in the cytosol. sn-Glycero-3-phosphocholine glycerophosphohydrolase (EC 3.1.4.2, 3.1.4.46), no gene assigned.
- FAD + Glycerol-3-phosphate <-> Glycerone-phosphate + FADH2 in the cytosol. sn-Glycerol-3-phosphate:(acceptor) 2-oxidoreductase (EC 1.1.99.5), no gene assigned.
- NADPH + H+ + Glycerone-phosphate -> NADP + Glycerol-3-phosphate in the cytosol. sn-Glycerol-3-phosphate:NADP+ 2-oxidoreductase (EC 1.1.1.261, 1.1.1.94), no gene assigned.
- Glycerol-3-phosphate + CDP-diacylglycerol -> CMP + Phosphatidylglycerophosphate in the cytosol. CDPdiacylglycerol:sn-glycerol-3-phosphate 3-phosphatidyltransferase (EC 2.7.8.5), no gene assigned.
- H2O + Phosphatidylglycerophosphate -> Phosphate + H+ + Phosphatidylglycerol in the cytosol. Phosphatidylglycerophosphate phosphohydrolase (EC 3.1.3.27), no gene assigned.
- 2 Phosphatidylglycerol <-> Glycerol + Cardiolipin in the cytosol. cardiolipin synthase (EC 2.7.8.-), no gene assigned.
- H2O + Glycerophosphoethanolamine -> Glycerol-3-phosphate + Aminoethanol in the cytosol. sn-Glycero-3-phosphoethanolamine glycerophosphohydrolase (EC 3.1.4.2, 3.1.4.46), no gene assigned.
- CTP + 1,2-diacyl-sn-glycerol 3-phosphate <-> PPi + CDP-diacylglycerol in the cytosol. CTP:phosphatidate cytidyltransferase (EC 2.7.7.41), no gene assigned.
- S-Adenosyl-L-methionine + Phosphoethanolamine -> S-Adenosyl-homocysteine + H+ + N-Methylethanolamine phosphate in the cytosol. S-Adenosyl-L-methionine:ethanolamine-phosphate N-methyltransferase (EC 2.1.1.103), no gene assigned.
- S-Adenosyl-homocysteine + H+ + Phosphocholine -> S-Adenosyl-L-methionine + Phosphodimethylethanolamine in the cytosol. S-Adenosyl-L-methionine:phosphodimethylethanolamine (EC 2.1.1.103), no gene assigned.
- S-Adenosyl-L-methionine + N-Methylethanolamine phosphate -> S-Adenosyl-homocysteine + H+ + Phosphodimethylethanolamine in the cytosol. S-Adenosyl-L-methionine:methylethanolamine phosphate (EC 2.1.1.103), no gene assigned.

Subsystem: Glycerophospholipid metabolism